Cardiolipin Biosynthesis CL(18:1(11Z)/18:1(11Z)/18:1(9Z)/18:0) (SMP0078746, PW079762)

Organism: Bos taurus
Category: Metabolic

Steps:
1. NADH + Dihydroxyacetone phosphate + Hydrogen Ion => NAD + Glycerol 3-phosphate; enzyme: Glycerol-3-phosphate dehydrogenase [NAD(+)], cytoplasmic (GPD1)
2. Glycerol 3-phosphate + cis-Vaccenoyl-CoA => Coenzyme A + LPA(18:1(11Z)/0:0); enzyme: Dihydroxyacetone phosphate acyltransferase (GNPAT)
3. LPA(18:1(11Z)/0:0) + cis-Vaccenoyl-CoA => Coenzyme A + PA(18:1(11Z)/18:1(11Z)); enzyme: 1-acyl-sn-glycerol-3-phosphate acyltransferase delta (AGPAT4)
4. Transport: PA(18:1(11Z)/18:1(11Z)) [Mitochondrial Outer Membrane] => PA(18:1(11Z)/18:1(11Z)) [Mitochondrial Inner Membrane]
5. Cytidine triphosphate + PA(18:1(11Z)/18:1(11Z)) => Pyrophosphate + CDP-DG(18:1(11Z)/18:1(11Z)); enzyme: Phosphatidate cytidylyltransferase 2 (CDS2); EC 2.7.7.41
6. CDP-DG(18:1(11Z)/18:1(11Z)) + Glycerol 3-phosphate => Cytidine monophosphate + PGP(18:1(11Z)/18:1(11Z)); enzyme: CDP-diacylglycerol--glycerol-3-phosphate 3-phosphatidyltransferase, mitochondrial (PGS1); EC 2.7.8.5
7. Water + PGP(18:1(11Z)/18:1(11Z)) => Phosphate + PG(18:1(11Z)/18:1(11Z)); enzyme: Protein tyrosine phosphatase, mitochondrial 1 (PTPMT1)
8. CDP-DG(18:1(9Z)/18:0) + PG(18:1(11Z)/18:1(11Z)) => Cytidine monophosphate + CL(18:1(11Z)/18:1(11Z)/18:1(9Z)/18:0); enzyme: CRLS1 protein (CRLS1)

Linked pathways:
Glycolysis via Dihydroxyacetone phosphate

Proteins:
Glycerol-3-phosphate dehydrogenase [NAD(+)], cytoplasmic (GPD1, Q5EA88); Phosphatidate cytidylyltransferase 2 (CDS2, A0JNC1); Dihydroxyacetone phosphate acyltransferase (GNPAT, A4IF87); CDP-diacylglycerol--glycerol-3-phosphate 3-phosphatidyltransferase, mitochondrial (PGS1, Q2KJ28); CRLS1 protein (CRLS1, A5PJS7); Protein tyrosine phosphatase, mitochondrial 1 (PTPMT1, Q2NKZ7); 1-acyl-sn-glycerol-3-phosphate acyltransferase delta (AGPAT4, Q5E9R2)

Metabolites:
CDP-DG(18:1(11Z)/18:1(11Z)); CDP-DG(18:1(9Z)/18:0); CL(18:1(11Z)/18:1(11Z)/18:1(9Z)/18:0); Coenzyme A; Cytidine monophosphate; Cytidine triphosphate; Dihydroxyacetone phosphate; Glycerol 3-phosphate; Hydrogen Ion; LPA(18:1(11Z)/0:0); NAD; NADH; PA(18:1(11Z)/18:1(11Z)); PG(18:1(11Z)/18:1(11Z)); PGP(18:1(11Z)/18:1(11Z)); Phosphate; Pyrophosphate; Water; cis-Vaccenoyl-CoA

Description:
Cardiolipin (CL) is an important component of the inner mitochondrial membrane where it constitutes about 20% of the total lipid composition. It is essential for the optimal function of numerous enzymes that are involved in mitochondrial energy metabolism. (Wikipedia) Cardiolipin biosynthesis occurs mainly in the mitochondria, but there also exists an alternative synthesis route for CDP-diacylglycerol that takes place in the endoplasmic reticulum. This second route may supplement this pathway. All membrane-localized enzymes are coloured dark green in the image. First, dihydroxyacetone phosphate (or glycerone phosphate) from glycolysis is used by the cytosolic enzyme glycerol-3-phosphate dehydrogenase [NAD(+)] to synthesize sn-glycerol 3-phosphate. Second, the mitochondrial outer membrane enzyme glycerol-3-phosphate acyltransferase esterifies an acyl-group to the sn-1 position of sn-glycerol 3-phosphate to form 1-acyl-sn-glycerol 3-phosphate (lysophosphatidic acid or LPA). Third, the enzyme 1-acyl-sn-glycerol-3-phosphate acyltransferase converts LPA into phosphatidic acid (PA or 1,2-diacyl-sn-glycerol 3-phosphate) by esterifying an acyl-group to the sn-2 position of the glycerol backbone. PA is then transferred to the inner mitochondrial membrane to continue cardiolipin synthesis. Fourth, magnesium-dependent phosphatidate cytidylyltransferase catalyzes the conversion of PA into CDP-diacylglycerol. Fifth, CDP-diacylglycerol--glycerol-3-phosphate 3-phosphatidyltransferase synthesizes phosphatidylglycerophosphate (PGP). Sixth, phosphatidylglycerophosphatase and protein-tyrosine phosphatase dephosphorylates PGP to form phosphatidylglycerol (PG). Last, cardiolipin synthase catalyzes the synthesis of cardiolipin by transferring a phosphatidyl group from a second CDP-diacylglycerol to PG. It requires a divalent metal cation cofactor.